Pathway: Metabolic pathways - Rhodococcus ruber (part 2 of 10)
KEGG pathway rrz01100
Organism: Rhodococcus ruber (Prokaryotes > Bacteria > Actinomycetota > Rhodococcus)
Derived from the reference map by orthology, which does not show that the pathway is active here.

Pentose phosphate pathway (Pentose phosphate cycle) (module M00004, complete in this genome)
3) 6-Phospho-D-gluconate <=> D-Ribulose 5-phosphate. 6-Phospho-D-gluconate + NADP+ <=> D-Ribulose 5-phosphate + CO2 + NADPH + H+ (R01528, EC 1.1.1.44). Catalysed by 6-phosphogluconate dehydrogenase: CS378_03730. Alternatively: 6-Phospho-D-gluconate + NAD+ <=> D-Ribulose 5-phosphate + CO2 + NADH + H+ (R10221, EC 1.1.1.343). Catalysed by 6-phosphogluconate dehydrogenase: CS378_03730.
4) D-Ribulose 5-phosphate <=> D-Xylulose 5-phosphate (R01529, EC 5.1.3.1). Catalysed by ribulose-phosphate 3-epimerase: rpe (CS378_02915), rpe (CS378_21705).
5) From the product of step 3: D-Ribulose 5-phosphate <=> D-Ribose 5-phosphate. D-Ribose 5-phosphate <=> D-Ribulose 5-phosphate (R01056, EC 5.3.1.6). Catalysed by ribose 5-phosphate isomerase B: CS378_00630.
6) D-Ribose 5-phosphate + D-Xylulose 5-phosphate <=> Sedoheptulose 7-phosphate + D-Glyceraldehyde 3-phosphate. Sedoheptulose 7-phosphate + D-Glyceraldehyde 3-phosphate <=> D-Ribose 5-phosphate + D-Xylulose 5-phosphate (R01641, EC 2.2.1.1). Catalysed by transketolase: CS378_03025.
7) Sedoheptulose 7-phosphate + D-Glyceraldehyde 3-phosphate <=> D-Erythrose 4-phosphate + D-Fructose 6-phosphate (R08575, EC 2.2.1.2). Catalysed by transaldolase: tal (CS378_03020).
8) D-Erythrose 4-phosphate + D-Xylulose 5-phosphate <=> D-Fructose 6-phosphate + D-Glyceraldehyde 3-phosphate. D-Fructose 6-phosphate + D-Glyceraldehyde 3-phosphate <=> D-Erythrose 4-phosphate + D-Xylulose 5-phosphate (R01067, EC 2.2.1.1). Catalysed by transketolase: CS378_03025.
9) D-Fructose 6-phosphate <=> alpha-D-Glucose 6-phosphate. alpha-D-Glucose 6-phosphate <=> D-Fructose 6-phosphate (R13199, EC 5.3.1.9). Catalysed by glucose-6-phosphate isomerase: CS378_21875.
10) alpha-D-Glucose 6-phosphate <=> beta-D-Glucose 6-phosphate (R02739, EC 5.3.1.9). Catalysed by glucose-6-phosphate isomerase: CS378_21875.

Valine/isoleucine biosynthesis, pyruvate => valine / 2-oxobutanoate => isoleucine (module M00019, complete in this genome)
1) Pyruvate <=> (S)-2-Acetolactate. (S)-2-Acetolactate + CO2 <=> 2 Pyruvate (R00226, EC 2.2.1.6). Catalysed by acetolactate synthase I/II/III large subunit: CS378_05950, CS378_13870; acetolactate synthase I/III small subunit: CS378_05945.
2) (S)-2-Acetolactate <=> 3-Hydroxy-3-methyl-2-oxobutanoic acid (R05071, EC 1.1.1.86). Catalysed by ketol-acid reductoisomerase: CS378_05940.
3) 3-Hydroxy-3-methyl-2-oxobutanoic acid => (R)-2,3-Dihydroxy-3-methylbutanoate. (R)-2,3-Dihydroxy-3-methylbutanoate + NADP+ <=> 3-Hydroxy-3-methyl-2-oxobutanoic acid + NADPH + H+ (R04440, EC 1.1.1.86). Catalysed by ketol-acid reductoisomerase: CS378_05940.
* Alternative to steps 2-3: (S)-2-Acetolactate => (R)-2,3-Dihydroxy-3-methylbutanoate. (R)-2,3-Dihydroxy-3-methylbutanoate + NADP+ <=> (S)-2-Acetolactate + NADPH + H+ (R04439, EC 1.1.1.86). Catalysed by ketol-acid reductoisomerase: CS378_05940.
4) (R)-2,3-Dihydroxy-3-methylbutanoate <=> 3-Methyl-2-oxobutanoic acid. (R)-2,3-Dihydroxy-3-methylbutanoate <=> 3-Methyl-2-oxobutanoic acid + H2O (R04441, EC 4.2.1.9). Catalysed by dihydroxy-acid dehydratase: CS378_05960, ilvD (CS378_13160), CS378_13520.
5) 3-Methyl-2-oxobutanoic acid <=> L-Valine. L-Valine + 2-Oxoglutarate <=> 3-Methyl-2-oxobutanoic acid + L-Glutamate (R01214, EC 2.6.1.42). Catalysed by branched-chain amino acid aminotransferase: CS378_05265.
6) New starting compound: 2-Oxobutanoate <=> (S)-2-Aceto-2-hydroxybutanoate. Pyruvate + 2-Oxobutanoate <=> (S)-2-Aceto-2-hydroxybutanoate + CO2 (R08648, EC 2.2.1.6). Catalysed by acetolactate synthase I/II/III large subunit: CS378_05950, CS378_13870; acetolactate synthase I/III small subunit: CS378_05945.
7) (S)-2-Aceto-2-hydroxybutanoate <=> (R)-3-Hydroxy-3-methyl-2-oxopentanoate (R05069, EC 1.1.1.86). Catalysed by ketol-acid reductoisomerase: CS378_05940.
8) (R)-3-Hydroxy-3-methyl-2-oxopentanoate => (R)-2,3-Dihydroxy-3-methylpentanoate. (R)-2,3-Dihydroxy-3-methylpentanoate + NADP+ <=> (R)-3-Hydroxy-3-methyl-2-oxopentanoate + NADPH + H+ (R05068, EC 1.1.1.86). Catalysed by ketol-acid reductoisomerase: CS378_05940.
9) (R)-2,3-Dihydroxy-3-methylpentanoate <=> (S)-3-Methyl-2-oxopentanoic acid. (R)-2,3-Dihydroxy-3-methylpentanoate <=> (S)-3-Methyl-2-oxopentanoic acid + H2O (R05070, EC 4.2.1.9). Catalysed by dihydroxy-acid dehydratase: CS378_05960, ilvD, CS378_13520.
10) (S)-3-Methyl-2-oxopentanoic acid <=> L-Isoleucine. L-Isoleucine + 2-Oxoglutarate <=> (S)-3-Methyl-2-oxopentanoic acid + L-Glutamate (R02199, EC 2.6.1.42). Catalysed by branched-chain amino acid aminotransferase: CS378_05265.

Glycolysis (Embden-Meyerhof pathway), glucose => pyruvate (module M00001, complete in this genome)
1) alpha-D-Glucose <=> alpha-D-Glucose 6-phosphate. ATP + alpha-D-Glucose <=> ADP + alpha-D-Glucose 6-phosphate (R01786, EC 2.7.1.2). Catalysed by glucokinase: CS378_05125, CS378_12335, CS378_14990. Alternatively: Polyphosphate + alpha-D-Glucose <=> Polyphosphate + alpha-D-Glucose 6-phosphate (R02189, EC 2.7.1.63). Catalysed by polyphosphate glucokinase: CS378_01970.
2) alpha-D-Glucose 6-phosphate <=> D-Fructose 6-phosphate. Reaction R13199 (CS378_21875), as in step 9 of module M00004.
3) D-Fructose 6-phosphate <=> D-Fructose 1,6-bisphosphate. ATP + D-Fructose 6-phosphate <=> ADP + D-Fructose 1,6-bisphosphate (R00756, EC 2.7.1.11). Catalysed by 6-phosphofructokinase 2: CS378_02905; ATP-dependent phosphofructokinase / diphosphate-dependent phosphofructokinase: CS378_05990.
4) D-Fructose 1,6-bisphosphate <=> Glycerone phosphate + D-Glyceraldehyde 3-phosphate (R01068, EC 4.1.2.13). Catalysed by fructose-bisphosphate aldolase, class II: CS378_09990.
5) Glycerone phosphate <=> D-Glyceraldehyde 3-phosphate. D-Glyceraldehyde 3-phosphate <=> Glycerone phosphate (R01015, EC 5.3.1.1). Catalysed by triosephosphate isomerase (TIM): CS378_02975.
6) D-Glyceraldehyde 3-phosphate <=> 3-Phospho-D-glyceroyl phosphate. D-Glyceraldehyde 3-phosphate + Orthophosphate + NAD+ <=> 3-Phospho-D-glyceroyl phosphate + NADH + H+ (R01061, EC 1.2.1.12). Catalysed by glyceraldehyde 3-phosphate dehydrogenase (phosphorylating): gap (CS378_02965).
7) 3-Phospho-D-glyceroyl phosphate <=> 3-Phospho-D-glycerate. ATP + 3-Phospho-D-glycerate <=> ADP + 3-Phospho-D-glyceroyl phosphate (R01512, EC 2.7.2.3). Catalysed by phosphoglycerate kinase: pgk (CS378_02970).
8) 3-Phospho-D-glycerate <=> 2-Phospho-D-glycerate. 2-Phospho-D-glycerate <=> 3-Phospho-D-glycerate (R01518, EC 5.4.2.11). Catalysed by 2,3-bisphosphoglycerate-dependent phosphoglycerate mutase: gpmA (CS378_08845).
9) 2-Phospho-D-glycerate <=> Phosphoenolpyruvate. 2-Phospho-D-glycerate <=> Phosphoenolpyruvate + H2O (R00658, EC 4.2.1.11). Catalysed by enolase 1/2/3: CS378_22595.
10) Phosphoenolpyruvate <=> Pyruvate. ATP + Pyruvate <=> ADP + Phosphoenolpyruvate (R00200, EC 2.7.1.40). Catalysed by pyruvate kinase: CS378_04075, pyk (CS378_04465).

Histidine biosynthesis, PRPP => histidine (module M00026, complete in this genome)
1) 5-Phospho-alpha-D-ribose 1-diphosphate <=> 1-(5-Phospho-D-ribosyl)-ATP. 1-(5-Phospho-D-ribosyl)-ATP + Diphosphate <=> ATP + 5-Phospho-alpha-D-ribose 1-diphosphate (R01071, EC 2.4.2.17). Catalysed by ATP phosphoribosyltransferase: CS378_03450.
2) 1-(5-Phospho-D-ribosyl)-ATP <=> Phosphoribosyl-AMP. 1-(5-Phospho-D-ribosyl)-ATP + H2O <=> Phosphoribosyl-AMP + Diphosphate (R04035, EC 3.6.1.31). Catalysed by phosphoribosyl-ATP pyrophosphohydrolase: CS378_03445.
3) Phosphoribosyl-AMP <=> 5-(5-Phospho-D-ribosylaminoformimino)-1-(5-phosphoribosyl)-imidazole-4-carboxamide. Phosphoribosyl-AMP + H2O <=> 5-(5-Phospho-D-ribosylaminoformimino)-1-(5-phosphoribosyl)-imidazole-4-carboxamide (R04037, EC 3.5.4.19). Catalysed by phosphoribosyl-AMP cyclohydrolase: CS378_04570.
4) 5-(5-Phospho-D-ribosylaminoformimino)-1-(5-phosphoribosyl)-imidazole-4-carboxamide <=> N-(5'-Phospho-D-1'-ribulosylformimino)-5-amino-1-(5''-phospho-D-ribosyl)-4-imidazolecarboxamide (R04640, EC 5.3.1.16). Catalysed by phosphoribosyl isomerase A: CS378_04585.
5) N-(5'-Phospho-D-1'-ribulosylformimino)-5-amino-1-(5''-phospho-D-ribosyl)-4-imidazolecarboxamide <=> D-erythro-1-(Imidazol-4-yl)glycerol 3-phosphate. N-(5'-Phospho-D-1'-ribulosylformimino)-5-amino-1-(5''-phospho-D-ribosyl)-4-imidazolecarboxamide + L-Glutamine <=> D-erythro-1-(Imidazol-4-yl)glycerol 3-phosphate + 1-(5'-Phosphoribosyl)-5-amino-4-imidazolecarboxamide + L-Glutamate (R04558, EC 4.3.2.10). Catalysed by imidazole glycerol-phosphate synthase subunit HisF: CS378_04575; imidazole glycerol-phosphate synthase subunit HisH: CS378_04595.
6) D-erythro-1-(Imidazol-4-yl)glycerol 3-phosphate <=> 3-(Imidazol-4-yl)-2-oxopropyl phosphate. D-erythro-1-(Imidazol-4-yl)glycerol 3-phosphate <=> 3-(Imidazol-4-yl)-2-oxopropyl phosphate + H2O (R03457, EC 4.2.1.19). Catalysed by imidazoleglycerol-phosphate dehydratase: CS378_04605.
7) 3-(Imidazol-4-yl)-2-oxopropyl phosphate <=> L-Histidinol phosphate. L-Histidinol phosphate + 2-Oxoglutarate <=> 3-(Imidazol-4-yl)-2-oxopropyl phosphate + L-Glutamate (R03243, EC 2.6.1.9). Catalysed by histidinol-phosphate aminotransferase: CS378_04610, hisC (CS378_17880).
8) L-Histidinol phosphate <=> L-Histidinol. L-Histidinol phosphate + H2O <=> L-Histidinol + Orthophosphate (R03013, EC 3.1.3.15). Catalysed by histidinol-phosphatase: hisN (CS378_06390).
9) L-Histidinol <=> L-Histidinal. L-Histidinol + NAD+ <=> L-Histidinal + NADH + H+ (R03012, EC 1.1.1.23). Catalysed by histidinol dehydrogenase: hisD (CS378_04615).
10) L-Histidinal <=> L-Histidine. L-Histidinal + H2O + NAD+ <=> L-Histidine + NADH + H+ (R01163, EC 1.1.1.23). Catalysed by histidinol dehydrogenase: hisD.

Lysine biosynthesis, succinyl-DAP pathway, aspartate => lysine (module M00016, complete in this genome)
1) L-Aspartate <=> 4-Phospho-L-aspartate. ATP + L-Aspartate <=> ADP + 4-Phospho-L-aspartate (R00480, EC 2.7.2.4). Catalysed by aspartate kinase: CS378_18520.
2) 4-Phospho-L-aspartate <=> L-Aspartate 4-semialdehyde. L-Aspartate 4-semialdehyde + Orthophosphate + NADP+ <=> 4-Phospho-L-aspartate + NADPH + H+ (R02291, EC 1.2.1.11). Catalysed by aspartate-semialdehyde dehydrogenase: CS378_18525.
3) L-Aspartate 4-semialdehyde <=> (2S,4S)-4-Hydroxy-2,3,4,5-tetrahydrodipicolinate. L-Aspartate 4-semialdehyde + Pyruvate <=> (2S,4S)-4-Hydroxy-2,3,4,5-tetrahydrodipicolinate + H2O (R10147, EC 4.3.3.7). Catalysed by 4-hydroxy-tetrahydrodipicolinate synthase: dapA (CS378_01570), CS378_20290.
4) (2S,4S)-4-Hydroxy-2,3,4,5-tetrahydrodipicolinate <=> 2,3,4,5-Tetrahydrodipicolinate. 2,3,4,5-Tetrahydrodipicolinate + NAD+ + H2O <=> (2S,4S)-4-Hydroxy-2,3,4,5-tetrahydrodipicolinate + NADH + H+ (R04198, EC 1.17.1.8). Catalysed by 4-hydroxy-tetrahydrodipicolinate reductase: CS378_01540. Alternatively: 2,3,4,5-Tetrahydrodipicolinate + NADP+ + H2O <=> (2S,4S)-4-Hydroxy-2,3,4,5-tetrahydrodipicolinate + NADPH + H+ (R04199, EC 1.17.1.8). Catalysed by 4-hydroxy-tetrahydrodipicolinate reductase: CS378_01540.
5) 2,3,4,5-Tetrahydrodipicolinate <=> N-Succinyl-2-L-amino-6-oxoheptanedioate. Succinyl-CoA + 2,3,4,5-Tetrahydrodipicolinate + H2O <=> CoA + N-Succinyl-2-L-amino-6-oxoheptanedioate (R04365, EC 2.3.1.117). Catalysed by 2,3,4,5-tetrahydropyridine-2,6-dicarboxylate N-succinyltransferase: dapD (CS378_23400).
6) N-Succinyl-2-L-amino-6-oxoheptanedioate <=> N-Succinyl-LL-2,6-diaminoheptanedioate. N-Succinyl-LL-2,6-diaminoheptanedioate + 2-Oxoglutarate <=> N-Succinyl-2-L-amino-6-oxoheptanedioate + L-Glutamate (R04475, EC 2.6.1.17). Catalysed by acetylornithine/N-succinyldiaminopimelate aminotransferase: CS378_04015; N-succinyldiaminopimelate aminotransferase: CS378_21185.
7) N-Succinyl-LL-2,6-diaminoheptanedioate <=> LL-2,6-Diaminoheptanedioate. N-Succinyl-LL-2,6-diaminoheptanedioate + H2O <=> Succinate + LL-2,6-Diaminoheptanedioate (R02734, EC 3.5.1.18). Catalysed by succinyl-diaminopimelate desuccinylase: CS378_23405.
8) LL-2,6-Diaminoheptanedioate <=> meso-2,6-Diaminoheptanedioate (R02735, EC 5.1.1.7). Catalysed by diaminopimelate epimerase: CS378_01755.
9) meso-2,6-Diaminoheptanedioate <=> L-Lysine. meso-2,6-Diaminoheptanedioate <=> L-Lysine + CO2 (R00451, EC 4.1.1.20). Catalysed by diaminopimelate decarboxylase: lysA (CS378_25105).

Methionine biosynthesis, aspartate => homoserine => methionine (module M00017, complete in this genome)
1) L-Aspartate <=> 4-Phospho-L-aspartate. Reaction R00480 (CS378_18520), as in step 1 of module M00016.
2) 4-Phospho-L-aspartate <=> L-Aspartate 4-semialdehyde. Reaction R02291 (CS378_18525), as in step 2 of module M00016.
3) L-Aspartate 4-semialdehyde <=> L-Homoserine. L-Homoserine + NAD+ <=> L-Aspartate 4-semialdehyde + NADH + H+ (R01773, EC 1.1.1.3). Catalysed by homoserine dehydrogenase: CS378_25110. Alternatively: L-Homoserine + NADP+ <=> L-Aspartate 4-semialdehyde + NADPH + H+ (R01775, EC 1.1.1.3). Catalysed by homoserine dehydrogenase: CS378_25110.
4) L-Homoserine <=> O-Succinyl-L-homoserine. Succinyl-CoA + L-Homoserine <=> CoA + O-Succinyl-L-homoserine (R01777, EC 2.3.1.46). Catalysed by homoserine O-acetyltransferase/O-succinyltransferase: CS378_07245.
5) O-Succinyl-L-homoserine <=> L-Cystathionine. O-Succinyl-L-homoserine + L-Cysteine <=> L-Cystathionine + Succinate (R03260, EC 2.5.1.48). Catalysed by cystathionine gamma-synthase: CS378_22695.
6) From the product of step 3: L-Homoserine <=> O-Phospho-L-homoserine. ATP + L-Homoserine <=> ADP + O-Phospho-L-homoserine (R01771, EC 2.7.1.39). Catalysed by homoserine kinase: CS378_25120.
7) O-Phospho-L-homoserine <=> L-Cystathionine. Reaction R13363. No gene is listed for this step.
8) L-Cystathionine <=> L-Homocysteine. L-Cystathionine + H2O <=> L-Homocysteine + Ammonia + Pyruvate (R01286, EC 4.4.1.13). Catalysed by cysteine-S-conjugate beta-lyase: CS378_20440.
9) L-Homocysteine <=> L-Methionine. 5-Methyltetrahydrofolate + L-Homocysteine <=> Tetrahydrofolate + L-Methionine (R00946, EC 2.1.1.13). Catalysed by 5-methyltetrahydrofolate--homocysteine methyltransferase: metH (CS378_03425). Alternatively: 5-Methyltetrahydropteroyltri-L-glutamate + L-Homocysteine <=> Tetrahydropteroyltri-L-glutamate + L-Methionine (R04405, EC 2.1.1.14). Catalysed by 5-methyltetrahydropteroyltriglutamate--homocysteine methyltransferase: CS378_09240.

Cobalamin biosynthesis, cobyrinate a,c-diamide => cobalamin (module M00122, complete in this genome)
1) Cob(II)yrinate a,c diamide <=> Adenosyl cobyrinate a,c diamide. 2 ATP + 2 Cob(II)yrinate a,c diamide + [Reduced NADPH---hemoprotein reductase] <=> 2 Triphosphate + 2 Adenosyl cobyrinate a,c diamide + [Oxidized NADPH---hemoprotein reductase] (R12184, EC 2.5.1.17). Catalysed by cob(I)alamin adenosyltransferase: CS378_25210; cob(I)alamin adenosyltransferase: cobO (CS378_09925).
2) Adenosyl cobyrinate a,c diamide <=> Adenosyl cobyrinate hexaamide. Adenosyl cobyrinate a,c diamide + 4 L-Glutamine + 4 ATP + 4 H2O <=> Adenosyl cobyrinate hexaamide + 4 L-Glutamate + 4 Orthophosphate + 4 ADP (R05225, EC 6.3.5.10). Catalysed by adenosylcobyric acid synthase: CS378_09950.
3) Adenosyl cobyrinate hexaamide <=> Adenosyl cobinamide. ATP + Adenosyl cobyrinate hexaamide + (R)-1-Aminopropan-2-ol <=> ADP + Orthophosphate + Adenosyl cobinamide (R07302, EC 6.3.1.10). Catalysed by adenosylcobinamide-phosphate synthase: CS378_09935.
4) Adenosyl cobinamide <=> Adenosyl cobinamide phosphate. Adenosyl cobinamide + ATP <=> Adenosyl cobinamide phosphate + ADP (R05221, EC 2.7.1.156). Catalysed by adenosylcobinamide kinase / adenosylcobinamide-phosphate guanylyltransferase: CS378_09720. Alternatively: Adenosyl cobinamide + GTP <=> Adenosyl cobinamide phosphate + GDP (R06558, EC 2.7.1.156). Catalysed by adenosylcobinamide kinase / adenosylcobinamide-phosphate guanylyltransferase: CS378_09720.
* Alternative to steps 3-4: Adenosyl cobyrinate hexaamide <=> Adenosyl cobinamide phosphate. Adenosyl cobyrinate hexaamide + D-1-Aminopropan-2-ol O-phosphate + ATP <=> Adenosyl cobinamide phosphate + ADP + Orthophosphate (R06529, EC 6.3.1.10). Catalysed by adenosylcobinamide-phosphate synthase: CS378_09935.
5) Adenosyl cobinamide phosphate <=> Adenosine-GDP-cobinamide. Adenosyl cobinamide phosphate + GTP <=> Adenosine-GDP-cobinamide + Diphosphate (R05222, EC 2.7.7.62). Catalysed by adenosylcobinamide kinase / adenosylcobinamide-phosphate guanylyltransferase: CS378_09720.
6) New starting compound: Dimethylbenzimidazole <=> N1-(5-Phospho-alpha-D-ribosyl)-5,6-dimethylbenzimidazole. Nicotinate D-ribonucleotide + Dimethylbenzimidazole <=> Nicotinate + N1-(5-Phospho-alpha-D-ribosyl)-5,6-dimethylbenzimidazole + H+ (R04148, EC 2.4.2.21). Catalysed by nicotinate-nucleotide--dimethylbenzimidazole phosphoribosyltransferase: cobT (CS378_05255).
7) N1-(5-Phospho-alpha-D-ribosyl)-5,6-dimethylbenzimidazole <=> alpha-Ribazole. N1-(5-Phospho-alpha-D-ribosyl)-5,6-dimethylbenzimidazole + H2O <=> alpha-Ribazole + Orthophosphate (R04594, EC 3.1.3.73). Catalysed by ribonuclease H / adenosylcobalamin/alpha-ribazole phosphatase: CS378_05420.
8) Adenosine-GDP-cobinamide + alpha-Ribazole <=> Cobamide coenzyme. Cobamide coenzyme + GMP <=> Adenosine-GDP-cobinamide + alpha-Ribazole (R05223, EC 2.7.8.26). Catalysed by adenosylcobinamide-GDP ribazoletransferase: CS378_05260.

Leucine degradation, leucine => acetoacetate + acetyl-CoA (module M00036, complete in this genome)
1) L-Leucine <=> 4-Methyl-2-oxopentanoate. L-Leucine + 2-Oxoglutarate <=> 4-Methyl-2-oxopentanoate + L-Glutamate (R01090, EC 2.6.1.42). Catalysed by branched-chain amino acid aminotransferase: CS378_05265.
2) 4-Methyl-2-oxopentanoate + Enzyme N6-(lipoyl)lysine => [Dihydrolipoyllysine-residue (2-methylpropanoyl)transferase] S-(3-methylbutanoyl)dihydrolipoyllysine. 4-Methyl-2-oxopentanoate + Thiamin diphosphate <=> 3-Methyl-1-hydroxybutyl-ThPP + CO2 (R07601, EC 1.2.4.4). Catalysed by 2-oxoisovalerate dehydrogenase E1 component subunit alpha: pdhA (CS378_24940); 2-oxoisovalerate dehydrogenase E1 component subunit beta: CS378_24935; 2-oxoisovalerate dehydrogenase E1 component: CS378_12200. Then: 3-Methyl-1-hydroxybutyl-ThPP + Enzyme N6-(lipoyl)lysine <=> [Dihydrolipoyllysine-residue (2-methylpropanoyl)transferase] S-(3-methylbutanoyl)dihydrolipoyllysine + Thiamin diphosphate (R07602, EC 1.2.4.4). Catalysed by 2-oxoisovalerate dehydrogenase E1 component subunit alpha: pdhA; 2-oxoisovalerate dehydrogenase E1 component subunit beta: CS378_24935; 2-oxoisovalerate dehydrogenase E1 component: CS378_12200.
3) [Dihydrolipoyllysine-residue (2-methylpropanoyl)transferase] S-(3-methylbutanoyl)dihydrolipoyllysine <=> 3-Methylbutanoyl-CoA + Enzyme N6-(dihydrolipoyl)lysine. 3-Methylbutanoyl-CoA + Enzyme N6-(dihydrolipoyl)lysine <=> CoA + [Dihydrolipoyllysine-residue (2-methylpropanoyl)transferase] S-(3-methylbutanoyl)dihydrolipoyllysine (R04097, EC 2.3.1.168). Catalysed by 2-oxoisovalerate dehydrogenase E2 component (dihydrolipoyl transacylase): CS378_24930.
4) Enzyme N6-(dihydrolipoyl)lysine <=> Enzyme N6-(lipoyl)lysine. Reaction R07618 (lpdA), as in step 6 of module M00009.
5) From the product of step 3: 3-Methylbutanoyl-CoA <=> 3-Methylcrotonyl-CoA. 3-Methylbutanoyl-CoA + FAD <=> 3-Methylcrotonyl-CoA + FADH2 (R04095, EC 1.3.8.7). Catalysed by acyl-CoA dehydrogenase: CS378_06400, CS378_08260, CS378_10785, CS378_11720, CS378_12610, CS378_12630, CS378_13355, CS378_13620, CS378_14290, CS378_14385, CS378_15490, CS378_17495, CS378_22795.
6) 3-Methylcrotonyl-CoA <=> 3-Methylglutaconyl-CoA. ATP + 3-Methylcrotonyl-CoA + HCO3- <=> ADP + Orthophosphate + 3-Methylglutaconyl-CoA (R04138, EC 6.4.1.4). Catalysed by 3-methylcrotonyl-CoA carboxylase alpha subunit: CS378_07875; 3-methylcrotonyl-CoA carboxylase beta subunit: CS378_07880.
7) 3-Methylglutaconyl-CoA <=> (S)-3-Hydroxy-3-methylglutaryl-CoA. (S)-3-Hydroxy-3-methylglutaryl-CoA <=> 3-Methylglutaconyl-CoA + H2O (R02085, EC 4.2.1.18). Catalysed by methylglutaconyl-CoA hydratase: CS378_11715.
8) (S)-3-Hydroxy-3-methylglutaryl-CoA <=> Acetoacetate. (S)-3-Hydroxy-3-methylglutaryl-CoA <=> Acetyl-CoA + Acetoacetate (R01360, EC 4.1.3.4). Catalysed by hydroxymethylglutaryl-CoA lyase: CS378_10765, CS378_23825.

Gluconeogenesis, oxaloacetate => fructose-6P (module M00003, complete in this genome)
1) Oxaloacetate <=> Phosphoenolpyruvate. GTP + Oxaloacetate <=> GDP + Phosphoenolpyruvate + CO2 (R00431, EC 4.1.1.32). Catalysed by phosphoenolpyruvate carboxykinase (GTP): CS378_12375. Alternatively: ITP + Oxaloacetate <=> IDP + Phosphoenolpyruvate + CO2 (R00726, EC 4.1.1.32). Catalysed by phosphoenolpyruvate carboxykinase (GTP): CS378_12375.
2) Phosphoenolpyruvate <=> 2-Phospho-D-glycerate. Reaction R00658 (CS378_22595), as in step 9 of module M00001.
3) 2-Phospho-D-glycerate <=> 3-Phospho-D-glycerate. Reaction R01518 (gpmA), as in step 8 of module M00001.
4) 3-Phospho-D-glycerate <=> 3-Phospho-D-glyceroyl phosphate. Reaction R01512 (pgk), as in step 7 of module M00001.
5) 3-Phospho-D-glyceroyl phosphate <=> D-Glyceraldehyde 3-phosphate. Reaction R01061 (gap), as in step 6 of module M00001.
6) D-Glyceraldehyde 3-phosphate <=> Glycerone phosphate. Reaction R01015 (CS378_02975), as in step 5 of module M00001.
7) Glycerone phosphate + D-Glyceraldehyde 3-phosphate <=> D-Fructose 1,6-bisphosphate. Reaction R01068 (CS378_09990), as in step 4 of module M00001.
8) D-Fructose 1,6-bisphosphate <=> D-Fructose 6-phosphate. D-Fructose 1,6-bisphosphate + H2O <=> D-Fructose 6-phosphate + Orthophosphate (R00762, EC 3.1.3.11). Catalysed by fructose-1,6-bisphosphatase II: glpX (CS378_22825).

C5 isoprenoid biosynthesis, non-mevalonate pathway (module M00096, complete in this genome)
1) D-Glyceraldehyde 3-phosphate + Pyruvate <=> 1-Deoxy-D-xylulose 5-phosphate. Pyruvate + D-Glyceraldehyde 3-phosphate <=> 1-Deoxy-D-xylulose 5-phosphate + CO2 (R05636, EC 2.2.1.7). Catalysed by 1-deoxy-D-xylulose-5-phosphate synthase: dxs (CS378_02060).
2) 1-Deoxy-D-xylulose 5-phosphate <=> 2-C-Methyl-D-erythritol 4-phosphate. 2-C-Methyl-D-erythritol 4-phosphate + NADP+ <=> 1-Deoxy-D-xylulose 5-phosphate + NADPH + H+ (R05688, EC 1.1.1.267). Catalysed by 1-deoxy-D-xylulose-5-phosphate reductoisomerase: CS378_01290.
3) 2-C-Methyl-D-erythritol 4-phosphate <=> 4-(Cytidine 5'-diphospho)-2-C-methyl-D-erythritol. 2-C-Methyl-D-erythritol 4-phosphate + CTP <=> 4-(Cytidine 5'-diphospho)-2-C-methyl-D-erythritol + Diphosphate (R05633, EC 2.7.7.60). Catalysed by 2-C-methyl-D-erythritol 4-phosphate cytidylyltransferase: CS378_19210.
4) 4-(Cytidine 5'-diphospho)-2-C-methyl-D-erythritol <=> 2-Phospho-4-(cytidine 5'-diphospho)-2-C-methyl-D-erythritol. 4-(Cytidine 5'-diphospho)-2-C-methyl-D-erythritol + ATP <=> 2-Phospho-4-(cytidine 5'-diphospho)-2-C-methyl-D-erythritol + ADP (R05634, EC 2.7.1.148). Catalysed by 4-diphosphocytidyl-2-C-methyl-D-erythritol kinase: CS378_22280.
5) 2-Phospho-4-(cytidine 5'-diphospho)-2-C-methyl-D-erythritol <=> 2-C-Methyl-D-erythritol 2,4-cyclodiphosphate. 2-Phospho-4-(cytidine 5'-diphospho)-2-C-methyl-D-erythritol <=> 2-C-Methyl-D-erythritol 2,4-cyclodiphosphate + CMP (R05637, EC 4.6.1.12). Catalysed by 2-C-methyl-D-erythritol 2,4-cyclodiphosphate synthase: CS378_19215.
6) 2-C-Methyl-D-erythritol 2,4-cyclodiphosphate <=> 1-Hydroxy-2-methyl-2-butenyl 4-diphosphate. 2-C-Methyl-D-erythritol 2,4-cyclodiphosphate + 2 Reduced ferredoxin <=> 1-Hydroxy-2-methyl-2-butenyl 4-diphosphate + H2O + 2 Oxidized ferredoxin (R08689, EC 1.17.7.1). Catalysed by (E)-4-hydroxy-3-methylbut-2-enyl-diphosphate synthase: CS378_01300. Alternatively: 1-Hydroxy-2-methyl-2-butenyl 4-diphosphate + H2O + Oxidized flavodoxin <=> 2-C-Methyl-D-erythritol 2,4-cyclodiphosphate + Reduced flavodoxin (R10859, EC 1.17.7.3). Catalysed by (E)-4-hydroxy-3-methylbut-2-enyl-diphosphate synthase: CS378_01300.
7) 1-Hydroxy-2-methyl-2-butenyl 4-diphosphate <=> Isopentenyl diphosphate. 1-Hydroxy-2-methyl-2-butenyl 4-diphosphate + 2 Reduced ferredoxin + 2 H+ <=> Isopentenyl diphosphate + 2 Oxidized ferredoxin + H2O (R05884, EC 1.17.7.4). Catalysed by 4-hydroxy-3-methylbut-2-en-1-yl diphosphate reductase: CS378_22850.
8) Isopentenyl diphosphate <=> Dimethylallyl diphosphate (R01123, EC 5.3.3.2). Catalysed by isopentenyl-diphosphate Delta-isomerase: CS378_07265.

Heme biosynthesis, bacteria, glutamyl-tRNA => coproporphyrin III => heme (module M00926, complete in this genome)
1) L-Glutamyl-tRNA(Glu) <=> (S)-4-Amino-5-oxopentanoate. L-Glutamyl-tRNA(Glu) + NADPH + H+ <=> (S)-4-Amino-5-oxopentanoate + tRNA(Glu) + NADP+ (R04109, EC 1.2.1.70). Catalysed by glutamyl-tRNA reductase: CS378_08755.
2) (S)-4-Amino-5-oxopentanoate <=> 5-Aminolevulinate. 5-Aminolevulinate <=> (S)-4-Amino-5-oxopentanoate (R02272, EC 5.4.3.8). Catalysed by glutamate-1-semialdehyde 2,1-aminomutase: hemL (CS378_08685), CS378_22455.
3) 5-Aminolevulinate <=> Porphobilinogen. 2 5-Aminolevulinate <=> Porphobilinogen + 2 H2O (R00036, EC 4.2.1.24). Catalysed by porphobilinogen synthase: CS378_08740.
4) Porphobilinogen <=> Hydroxymethylbilane. 4 Porphobilinogen + H2O <=> Hydroxymethylbilane + 4 Ammonia (R00084, EC 2.5.1.61). Catalysed by hydroxymethylbilane synthase: CS378_08750.
5) Hydroxymethylbilane <=> Uroporphyrinogen III. Hydroxymethylbilane <=> Uroporphyrinogen III + H2O (R03165, EC 4.2.1.75). Catalysed by uroporphyrinogen-III synthase: CS378_06545; uroporphyrinogen III methyltransferase / synthase: CS378_08745.
6) Uroporphyrinogen III <=> Coproporphyrinogen III. Uroporphyrinogen III <=> Coproporphyrinogen III + 4 CO2 (R03197, EC 4.1.1.37). Catalysed by uroporphyrinogen decarboxylase: CS378_02100.
7) Coproporphyrinogen III <=> Coproporphyrin III. Coproporphyrinogen III + 3 Oxygen <=> Coproporphyrin III + 3 Hydrogen peroxide (R04178, EC 1.3.3.15). Catalysed by protoporphyrinogen/coproporphyrinogen III oxidase: CS378_02105.
8) Coproporphyrin III <=> Fe-coproporphyrin III. Fe-coproporphyrin III + 2 H+ <=> Coproporphyrin III + Fe2+ (R11329, EC 4.99.1.9). Catalysed by protoporphyrin/coproporphyrin ferrochelatase: CS378_03175.
9) Fe-coproporphyrin III <=> Heme. Fe-coproporphyrin III + 2 Hydrogen peroxide <=> Heme + 2 CO2 + 4 H2O (R11522, EC 1.3.98.5). Catalysed by hydrogen peroxide-dependent heme synthase: CS378_02110.

Deoxyribonucleotide biosynthesis, ADP/GDP/CDP/UDP => dATP/dGTP/dCTP/dUTP (module M00053, complete in this genome)
1) ADP <=> dADP. dADP + Thioredoxin disulfide + H2O <=> Thioredoxin + ADP (R02017, EC 1.17.4.1). Catalysed by ribonucleoside-diphosphate reductase alpha chain: CS378_06175, CS378_09775; ribonucleoside-diphosphate reductase beta chain: nrdF (CS378_06170), CS378_16190.
2) dADP <=> dATP. ATP + dADP <=> ADP + dATP (R01137, EC 2.7.4.6). Catalysed by nucleoside-diphosphate kinase: CS378_00865.
3) New starting compound: GDP <=> dGDP. dGDP + Thioredoxin disulfide + H2O <=> GDP + Thioredoxin (R02019, EC 1.17.4.1). Catalysed by ribonucleoside-diphosphate reductase alpha chain: CS378_06175, CS378_09775; ribonucleoside-diphosphate reductase beta chain: nrdF, CS378_16190.
4) dGDP <=> dGTP. ATP + dGDP <=> ADP + dGTP (R01857, EC 2.7.4.6). Catalysed by nucleoside-diphosphate kinase: CS378_00865.
5) New starting compound: CDP <=> dCDP. dCDP + Thioredoxin disulfide + H2O <=> Thioredoxin + CDP (R02024, EC 1.17.4.1). Catalysed by ribonucleoside-diphosphate reductase alpha chain: CS378_06175, CS378_09775; ribonucleoside-diphosphate reductase beta chain: nrdF, CS378_16190.
6) dCDP <=> dCTP. ATP + dCDP <=> ADP + dCTP (R02326, EC 2.7.4.6). Catalysed by nucleoside-diphosphate kinase: CS378_00865.
7) New starting compound: UDP <=> dUDP. dUDP + Thioredoxin disulfide + H2O <=> Thioredoxin + UDP (R02018, EC 1.17.4.1). Catalysed by ribonucleoside-diphosphate reductase alpha chain: CS378_06175, CS378_09775; ribonucleoside-diphosphate reductase beta chain: nrdF, CS378_16190.
8) dUDP <=> dUTP. ATP + dUDP <=> ADP + dUTP (R02331, EC 2.7.4.6). Catalysed by nucleoside-diphosphate kinase: CS378_00865.

Benzoate degradation, benzoate => catechol / methylbenzoate => methylcatechol (module M00551, complete in this genome)
1) Benzoate <=> (1R,6S)-1,6-Dihydroxycyclohexa-2,4-diene-1-carboxylate. Benzoate + NADH + H+ + Oxygen <=> (1R,6S)-1,6-Dihydroxycyclohexa-2,4-diene-1-carboxylate + NAD+ (R05621, EC 1.14.12.10). Catalysed by benzoate/toluate 1,2-dioxygenase subunit alpha: benA (CS378_14015); benzoate/toluate 1,2-dioxygenase subunit beta: benB (CS378_14020); benzoate/toluate 1,2-dioxygenase reductase component: CS378_14025.
2) (1R,6S)-1,6-Dihydroxycyclohexa-2,4-diene-1-carboxylate <=> Catechol. (1R,6S)-1,6-Dihydroxycyclohexa-2,4-diene-1-carboxylate + NAD+ <=> Catechol + NADH + CO2 + H+ (R00813, EC 1.3.1.25). Catalysed by dihydroxycyclohexadiene carboxylate dehydrogenase: benD (CS378_14030).
3) New starting compound: Toluate <=> cis-1,2-Dihydroxy-4-methylcyclohexa-3,5-diene-1-carboxylate. Toluate + Oxygen + NADH + H+ <=> cis-1,2-Dihydroxy-4-methylcyclohexa-3,5-diene-1-carboxylate + NAD+ (R05290, EC 1.14.12.-). Catalysed by benzoate/toluate 1,2-dioxygenase subunit alpha: benA; benzoate/toluate 1,2-dioxygenase subunit beta: benB; benzoate/toluate 1,2-dioxygenase reductase component: CS378_14025.
4) cis-1,2-Dihydroxy-4-methylcyclohexa-3,5-diene-1-carboxylate <=> 4-Methylcatechol. cis-1,2-Dihydroxy-4-methylcyclohexa-3,5-diene-1-carboxylate + NAD+ <=> 4-Methylcatechol + CO2 + NADH + H+ (R05292, EC 1.3.1.67). Catalysed by dihydroxycyclohexadiene carboxylate dehydrogenase: benD.
5) New starting compound: o-Toluate <=> 1,2-Dihydroxy-6-methylcyclohexa-3,5-dienecarboxylate. o-Toluate + Oxygen + NADH + H+ <=> 1,2-Dihydroxy-6-methylcyclohexa-3,5-dienecarboxylate + NAD+ (R05428, EC 1.14.12.-). Catalysed by benzoate/toluate 1,2-dioxygenase subunit alpha: benA; benzoate/toluate 1,2-dioxygenase subunit beta: benB; benzoate/toluate 1,2-dioxygenase reductase component: CS378_14025.
6) 1,2-Dihydroxy-6-methylcyclohexa-3,5-dienecarboxylate <=> 2,3-Dihydroxytoluene. 1,2-Dihydroxy-6-methylcyclohexa-3,5-dienecarboxylate + NAD+ <=> 2,3-Dihydroxytoluene + NADH + CO2 + H+ (R05314, EC 1.3.1.68). Catalysed by dihydroxycyclohexadiene carboxylate dehydrogenase: benD.
7) New starting compound: m-Methylbenzoate <=> 1,6-Dihydroxy-5-methylcyclohexa-2,4-dienecarboxylate. m-Methylbenzoate + NADH + Oxygen + H+ <=> 1,6-Dihydroxy-5-methylcyclohexa-2,4-dienecarboxylate + NAD+ (R05665, EC 1.14.12.-). Catalysed by benzoate/toluate 1,2-dioxygenase subunit alpha: benA; benzoate/toluate 1,2-dioxygenase subunit beta: benB; benzoate/toluate 1,2-dioxygenase reductase component: CS378_14025.
8) 1,6-Dihydroxy-5-methylcyclohexa-2,4-dienecarboxylate <=> 2,3-Dihydroxytoluene. 1,6-Dihydroxy-5-methylcyclohexa-2,4-dienecarboxylate + NAD+ <=> 2,3-Dihydroxytoluene + CO2 + NADH + H+ (R05309, EC 1.3.1.-). Catalysed by dihydroxycyclohexadiene carboxylate dehydrogenase: benD.

Siroheme biosynthesis, glutamyl-tRNA => siroheme (module M00846, complete in this genome)
1) L-Glutamyl-tRNA(Glu) <=> (S)-4-Amino-5-oxopentanoate. Reaction R04109 (CS378_08755), as in step 1 of module M00926.
2) (S)-4-Amino-5-oxopentanoate <=> 5-Aminolevulinate. Reaction R02272 (hemL, CS378_22455), as in step 2 of module M00926.
3) 5-Aminolevulinate <=> Porphobilinogen. Reaction R00036 (CS378_08740), as in step 3 of module M00926.
4) Porphobilinogen <=> Hydroxymethylbilane. Reaction R00084 (CS378_08750), as in step 4 of module M00926.
5) Hydroxymethylbilane <=> Uroporphyrinogen III. Reaction R03165 (CS378_06545, CS378_08745), as in step 5 of module M00926.
